Carbon metabolism - Desulfitobacterium dichloroeliminans
KEGG pathway ddl01200
Organism: Desulfitobacterium dichloroeliminans (Prokaryotes > Bacteria > Clostridia > Desulfitobacterium)
The steps and any description are KEGG's general ones. This genome's genes are matched to them by orthology.
Class: Pathway map

Carbon metabolism is the most basic aspect of life. This map presents an overall view of central carbon metabolism, where the number of carbons is shown for each compound denoted by a circle, excluding a cofactor (CoA, CoM, THF, or THMPT) that is replaced by an asterisk. The map contains carbon utilization pathways of glycolysis (map00010), pentose phosphate pathway (map00030), and citrate cycle (map00020), and six known carbon fixation pathways (map00710 and map00720) as well as some pathways of methane metabolism (map00680). The six carbon fixation pathways are: (1) reductive pentose phosphate cycle (Calvin cycle) in plants and cyanobacteria that perform oxygenic photosynthesis, (2) reductive citrate cycle in photosynthetic green sulfur bacteria and some chemolithoautotrophs, (3) 3-hydroxypropionate bi-cycle in photosynthetic green nonsulfur bacteria, two variants of 4-hydroxybutyrate pathways in Crenarchaeota called (4) hydroxypropionate-hydroxybutyrate cycle and (5) dicarboxylate-hydroxybutyrate cycle, and (6) reductive acetyl-CoA pathway in methanogenic bacteria.

Glycolysis (Embden-Meyerhof pathway), glucose => pyruvate (module M00001, complete in this genome)
1. alpha-D-Glucose => alpha-D-Glucose 6-phosphate. ATP + alpha-D-Glucose <=> ADP + alpha-D-Glucose 6-phosphate (R01786, EC 2.7.1.2). Catalysed by glucokinase: Desdi_2207.
2. alpha-D-Glucose 6-phosphate <=> D-Fructose 6-phosphate (R13199, EC 5.3.1.9). Catalysed by glucose-6-phosphate isomerase: Desdi_2208.
3. D-Fructose 6-phosphate => D-Fructose 1,6-bisphosphate. ATP + D-Fructose 6-phosphate <=> ADP + D-Fructose 1,6-bisphosphate (R00756, EC 2.7.1.11). Catalysed by 6-phosphofructokinase 1: Desdi_2071; ATP-dependent phosphofructokinase / diphosphate-dependent phosphofructokinase: Desdi_1637.
4. D-Fructose 1,6-bisphosphate <=> Glycerone phosphate + D-Glyceraldehyde 3-phosphate (R01068, EC 4.1.2.13). Catalysed by fructose-bisphosphate aldolase, class II: Desdi_3462; fructose-bisphosphate aldolase / 2-amino-3,7-dideoxy-D-threo-hept-6-ulosonate synthase: Desdi_3051.
5. Glycerone phosphate <=> D-Glyceraldehyde 3-phosphate. D-Glyceraldehyde 3-phosphate <=> Glycerone phosphate (R01015, EC 5.3.1.1). Catalysed by triosephosphate isomerase (TIM): Desdi_3369.
6. D-Glyceraldehyde 3-phosphate <=> 3-Phospho-D-glyceroyl phosphate. D-Glyceraldehyde 3-phosphate + Orthophosphate + NAD+ <=> 3-Phospho-D-glyceroyl phosphate + NADH + H+ (R01061, EC 1.2.1.12). Catalysed by glyceraldehyde 3-phosphate dehydrogenase (phosphorylating): Desdi_1885, Desdi_1905.
7. 3-Phospho-D-glyceroyl phosphate <=> 3-Phospho-D-glycerate. ATP + 3-Phospho-D-glycerate <=> ADP + 3-Phospho-D-glyceroyl phosphate (R01512, EC 2.7.2.3). Catalysed by phosphoglycerate kinase: Desdi_3370.
8. 3-Phospho-D-glycerate <=> 2-Phospho-D-glycerate. 2-Phospho-D-glycerate <=> 3-Phospho-D-glycerate (R01518, EC 5.4.2.12). Catalysed by 2,3-bisphosphoglycerate-independent phosphoglycerate mutase: Desdi_0182, Desdi_3368.
9. 2-Phospho-D-glycerate <=> Phosphoenolpyruvate. 2-Phospho-D-glycerate <=> Phosphoenolpyruvate + H2O (R00658, EC 4.2.1.11). Catalysed by enolase 1/2/3: Desdi_3367.
10. Phosphoenolpyruvate => Pyruvate. ATP + Pyruvate <=> ADP + Phosphoenolpyruvate (R00200, EC 2.7.1.40). Catalysed by pyruvate kinase: Desdi_1884.

Reductive acetyl-CoA pathway (Wood-Ljungdahl pathway) (module M00377, complete in this genome)
1. CO2 <=> CO. CO + H2O + 2 Oxidized ferredoxin <=> CO2 + 2 Reduced ferredoxin + 2 H+ (R07157, EC 1.2.7.4). Catalysed by anaerobic carbon-monoxide dehydrogenase iron sulfur subunit: Desdi_0654; anaerobic carbon-monoxide dehydrogenase catalytic subunit: Desdi_0655, Desdi_0934, Desdi_1922.
2. From the substrate of step 1: CO2 => Formate. Formate + NADP+ <=> CO2 + NADPH + H+ (R00134, EC 1.17.1.10). Catalysed by formate dehydrogenase (NADP+) alpha subunit: Desdi_1184.
3. Formate + Tetrahydrofolate => 10-Formyltetrahydrofolate. Tetrahydrofolate + Formate + ATP <=> ADP + Orthophosphate + 10-Formyltetrahydrofolate (R00943, EC 6.3.4.3). Catalysed by formate--tetrahydrofolate ligase: Desdi_0081.
4. 10-Formyltetrahydrofolate => 5,10-Methenyltetrahydrofolate. 5,10-Methenyltetrahydrofolate + H2O <=> 10-Formyltetrahydrofolate + H+ (R01655, EC 3.5.4.9). Catalysed by methylenetetrahydrofolate dehydrogenase (NADP+) / methenyltetrahydrofolate cyclohydrolase: Desdi_2424; methenyltetrahydrofolate cyclohydrolase: Desdi_2423.
5. 5,10-Methenyltetrahydrofolate => 5,10-Methylenetetrahydrofolate. 5,10-Methylenetetrahydrofolate + NADP+ <=> 5,10-Methenyltetrahydrofolate + NADPH (R01220, EC 1.5.1.5). Catalysed by methylenetetrahydrofolate dehydrogenase (NADP+) / methenyltetrahydrofolate cyclohydrolase: Desdi_2424.
6. 5,10-Methylenetetrahydrofolate => 5-Methyltetrahydrofolate. 5-Methyltetrahydrofolate + NAD+ <=> 5,10-Methylenetetrahydrofolate + NADH + H+ (R07168, EC 1.5.1.54). Catalysed by methylenetetrahydrofolate reductase (NADH): Desdi_0043.
7. CO + 5-Methyltetrahydrofolate => Tetrahydrofolate + Acetyl-CoA. 5-Methyltetrahydrofolate + Co(I) corrinoid protein + H+ <=> Methyl-Co(III) corrinoid protein + Tetrahydrofolate (R02289, EC 2.1.1.258). Catalysed by 5-methyltetrahydrofolate corrinoid/iron sulfur protein methyltransferase: Desdi_1916, Desdi_2542, Desdi_2551, Desdi_3330. Then: Acetyl-CoA + Co(I) corrinoid protein + H+ <=> CO + Methyl-Co(III) corrinoid protein + CoA (R08433, EC 2.3.1.169). Catalysed by acetyl-CoA synthase: Desdi_1921. Alternatively: Tetrahydrofolate + Acetyl-CoA <=> 5-Methyltetrahydrofolate + CoA + CO (R10243, EC 2.1.1.258, 2.3.1.169). Catalysed by acetyl-CoA decarbonylase/synthase, CODH/ACS complex subunit delta: Desdi_1917; acetyl-CoA decarbonylase/synthase, CODH/ACS complex subunit gamma: Desdi_1920; acetyl-CoA synthase: Desdi_1921; 5-methyltetrahydrofolate corrinoid/iron sulfur protein methyltransferase: Desdi_1916, Desdi_2542, Desdi_2551, Desdi_3330.

Pentose phosphate pathway, non-oxidative phase, fructose-6P => ribose-5P (module M00007, complete in this genome)
1. D-Fructose 6-phosphate + D-Glyceraldehyde 3-phosphate <=> D-Erythrose 4-phosphate + D-Xylulose 5-phosphate (R01067, EC 2.2.1.1). Catalysed by transketolase: Desdi_3191, Desdi_3192, Desdi_3402, Desdi_3403.
2. D-Erythrose 4-phosphate + D-Fructose 6-phosphate <=> Sedoheptulose 7-phosphate + D-Glyceraldehyde 3-phosphate. Sedoheptulose 7-phosphate + D-Glyceraldehyde 3-phosphate <=> D-Erythrose 4-phosphate + D-Fructose 6-phosphate (R08575, EC 2.2.1.2). Catalysed by transaldolase: Desdi_3461.
3. Sedoheptulose 7-phosphate + D-Glyceraldehyde 3-phosphate <=> D-Ribose 5-phosphate + D-Xylulose 5-phosphate (R01641, EC 2.2.1.1). Catalysed by transketolase: Desdi_3191, Desdi_3192, Desdi_3402, Desdi_3403.
4. D-Xylulose 5-phosphate <=> D-Ribulose 5-phosphate. D-Ribulose 5-phosphate <=> D-Xylulose 5-phosphate (R01529, EC 5.1.3.1). Catalysed by ribulose-phosphate 3-epimerase: Desdi_2728.
5. D-Ribulose 5-phosphate <=> D-Ribose 5-phosphate. D-Ribose 5-phosphate <=> D-Ribulose 5-phosphate (R01056, EC 5.3.1.6). Catalysed by ribose 5-phosphate isomerase B: Desdi_3452.

Glycine cleavage system (module M00621, complete in this genome)
1. Glycine + Lipoylprotein <=> [Protein]-S8-aminomethyldihydrolipoyllysine + CO2 (R03425, EC 1.4.4.2). Catalysed by glycine cleavage system P protein (glycine dehydrogenase) subunit 1: Desdi_2781; glycine cleavage system P protein (glycine dehydrogenase) subunit 2: Desdi_2780.
2. [Protein]-S8-aminomethyldihydrolipoyllysine + Tetrahydrofolate <=> Dihydrolipoylprotein + 5,10-Methylenetetrahydrofolate + Ammonia (R04125, EC 2.1.2.10). Catalysed by glycine cleavage system T protein (aminomethyltransferase): Desdi_2783.
3. Dihydrolipoylprotein => Lipoylprotein. Dihydrolipoylprotein + NAD+ <=> Lipoylprotein + NADH + H+ (R03815, EC 1.8.1.4). Catalysed by dihydrolipoyl dehydrogenase: Desdi_2817.
4. From the substrate of step 2: Glycine + Tetrahydrofolate => Ammonia + 5,10-Methylenetetrahydrofolate. Glycine + Tetrahydrofolate + NAD+ <=> 5,10-Methylenetetrahydrofolate + Ammonia + CO2 + NADH + H+ (R01221, EC 1.4.1.27). Catalysed by glycine cleavage system P protein (glycine dehydrogenase) subunit 1: Desdi_2781; glycine cleavage system P protein (glycine dehydrogenase) subunit 2: Desdi_2780; dihydrolipoyl dehydrogenase: Desdi_2817; glycine cleavage system T protein (aminomethyltransferase): Desdi_2783; glycine cleavage system H protein: Desdi_2782.

Serine biosynthesis, glycerate-3P => serine (module M00020, complete in this genome)
1. 3-Phospho-D-glycerate => 3-Phosphonooxypyruvate. 3-Phospho-D-glycerate + NAD+ <=> 3-Phosphonooxypyruvate + NADH + H+ (R01513, EC 1.1.1.95). Catalysed by D-3-phosphoglycerate dehydrogenase / 2-oxoglutarate reductase: Desdi_3316.
2. 3-Phosphonooxypyruvate => O-Phospho-L-serine. O-Phospho-L-serine + 2-Oxoglutarate <=> 3-Phosphonooxypyruvate + L-Glutamate (R04173, EC 2.6.1.52). Catalysed by phosphoserine aminotransferase: Desdi_3317.
3. O-Phospho-L-serine => L-Serine. O-Phospho-L-serine + H2O <=> L-Serine + Orthophosphate (R00582, EC 3.1.3.3). Catalysed by phosphoserine phosphatase: Desdi_2064.

Citrate cycle, first carbon oxidation, oxaloacetate => 2-oxoglutarate (module M00010, complete in this genome)
1. Oxaloacetate + Acetyl-CoA <=> Citrate. Citrate + CoA <=> Acetyl-CoA + H2O + Oxaloacetate (R00351, EC 2.3.3.1, 2.3.3.5). Catalysed by citrate synthase: Desdi_0666.
2. Citrate => Isocitrate. Citrate <=> cis-Aconitate + H2O (R01325, EC 4.2.1.3). Catalysed by aconitate hydratase: Desdi_0912. Then: Isocitrate <=> cis-Aconitate + H2O (R01900, EC 4.2.1.3). Catalysed by aconitate hydratase: Desdi_0912. Alternatively: Citrate <=> Isocitrate (R01324, EC 4.2.1.3). Catalysed by aconitate hydratase: Desdi_0912.
3. Isocitrate => 2-Oxoglutarate. Isocitrate + NADP+ <=> Oxalosuccinate + NADPH + H+ (R01899, EC 1.1.1.42). Catalysed by isocitrate dehydrogenase: Desdi_1264. Then: Oxalosuccinate <=> 2-Oxoglutarate + CO2 (R00268, EC 1.1.1.42). Catalysed by isocitrate dehydrogenase: Desdi_1264. Alternatively: Isocitrate + NADP+ <=> 2-Oxoglutarate + CO2 + NADPH + H+ (R00267, EC 1.1.1.42). Catalysed by isocitrate dehydrogenase: Desdi_1264.

Pyruvate oxidation, pyruvate => acetyl-CoA (module M00307, complete in this genome)
1. Pyruvate + Thiamin diphosphate => 2-(alpha-Hydroxyethyl)thiamine diphosphate. Reaction R00014. No gene is listed for this step.
2. 2-(alpha-Hydroxyethyl)thiamine diphosphate + Enzyme N6-(lipoyl)lysine => [Dihydrolipoyllysine-residue acetyltransferase] S-acetyldihydrolipoyllysine + Thiamin diphosphate. Reaction R03270. No gene is listed for this step.
3. [Dihydrolipoyllysine-residue acetyltransferase] S-acetyldihydrolipoyllysine => Acetyl-CoA + Enzyme N6-(dihydrolipoyl)lysine. Reaction R02569. No gene is listed for this step.
- Alternative to steps 1-3: Pyruvate => Acetyl-CoA. Pyruvate + CoA + NAD+ <=> Acetyl-CoA + CO2 + NADH + H+ (R00209, EC 1.2.1.104). Catalysed by dihydrolipoyl dehydrogenase: Desdi_2817. Alternatively: 2 Reduced ferredoxin + Acetyl-CoA + CO2 + 2 H+ <=> 2 Oxidized ferredoxin + Pyruvate + CoA (R01196, EC 1.2.7.1). Catalysed by pyruvate ferredoxin oxidoreductase alpha subunit: Desdi_1803; pyruvate ferredoxin oxidoreductase beta subunit: Desdi_1804; pyruvate ferredoxin oxidoreductase delta subunit: Desdi_1802; pyruvate ferredoxin oxidoreductase gamma subunit: Desdi_1805; pyruvate-ferredoxin/flavodoxin oxidoreductase: Desdi_0024, Desdi_3423. Alternatively: Pyruvate + CoA + Oxidized flavodoxin <=> Acetyl-CoA + CO2 + Reduced flavodoxin (R10866, EC 1.2.8.1). Catalysed by pyruvate-ferredoxin/flavodoxin oxidoreductase: Desdi_0024, Desdi_3423.
4. Enzyme N6-(dihydrolipoyl)lysine => Enzyme N6-(lipoyl)lysine. Enzyme N6-(dihydrolipoyl)lysine + NAD+ <=> Enzyme N6-(lipoyl)lysine + NADH + H+ (R07618, EC 1.8.1.4). Catalysed by dihydrolipoyl dehydrogenase: Desdi_2817.

Cysteine biosynthesis, serine => cysteine (module M00021, complete in this genome)
1. L-Serine => O-Acetyl-L-serine. L-Serine + Acetyl-CoA <=> O-Acetyl-L-serine + CoA (R00586, EC 2.3.1.30). Catalysed by serine O-acetyltransferase: Desdi_0410, Desdi_3213.
2. O-Acetyl-L-serine + Hydrogen sulfide => L-Cysteine. O-Acetyl-L-serine + Hydrogen sulfide <=> L-Cysteine + Acetate (R00897, EC 2.5.1.47). Catalysed by cysteine synthase: Desdi_0928, Desdi_1096.

Phosphate acetyltransferase-acetate kinase pathway, acetyl-CoA => acetate (module M00579, complete in this genome)
1. Acetyl-CoA <=> Acetyl phosphate. Acetyl-CoA + Orthophosphate <=> CoA + Acetyl phosphate (R00230, EC 2.3.1.8). Catalysed by putative phosphotransacetylase: Desdi_2779.
2. Acetyl phosphate <=> Acetate. ATP + Acetate <=> ADP + Acetyl phosphate (R00315, EC 2.7.2.1). Catalysed by acetate kinase: Desdi_2713.

Reductive pentose phosphate cycle (Calvin cycle) (module M00165, partly present)
1. CO2 + D-Ribulose 1,5-bisphosphate => 3-Phospho-D-glycerate. Reaction R00024. No gene is listed for this step.
2. 3-Phospho-D-glycerate <=> 3-Phospho-D-glyceroyl phosphate. Reaction R01512 (Desdi_3370), as in step 7 of module M00001.
3. 3-Phospho-D-glyceroyl phosphate <=> D-Glyceraldehyde 3-phosphate. Reaction R01061 (Desdi_1885, Desdi_1905), as in step 6 of module M00001.
4. D-Glyceraldehyde 3-phosphate <=> Glycerone phosphate. Reaction R01015 (Desdi_3369), as in step 5 of module M00001.
5. D-Glyceraldehyde 3-phosphate + Glycerone phosphate <=> D-Fructose 1,6-bisphosphate. Reaction R01068 (Desdi_3462, Desdi_3051), as in step 4 of module M00001.
6. D-Fructose 1,6-bisphosphate => D-Fructose 6-phosphate. D-Fructose 1,6-bisphosphate + H2O <=> D-Fructose 6-phosphate + Orthophosphate (R00762, EC 3.1.3.11). Catalysed by fructose-1,6-bisphosphatase II: Desdi_3460.
7. D-Fructose 6-phosphate + D-Glyceraldehyde 3-phosphate <=> D-Erythrose 4-phosphate + D-Xylulose 5-phosphate. Reaction R01067 (Desdi_3191, Desdi_3192, Desdi_3402, Desdi_3403), as in step 1 of module M00007.
8. D-Erythrose 4-phosphate + Glycerone phosphate => Sedoheptulose 1,7-bisphosphate. Sedoheptulose 1,7-bisphosphate <=> Glycerone phosphate + D-Erythrose 4-phosphate (R01829, EC 4.1.2.13). Catalysed by fructose-bisphosphate aldolase, class II: Desdi_3462.
9. From the product of step 7: D-Erythrose 4-phosphate + D-Fructose 6-phosphate <=> Sedoheptulose 7-phosphate + D-Glyceraldehyde 3-phosphate. Reaction R08575 (Desdi_3461), as in step 2 of module M00007.
10. From the product of step 8: Sedoheptulose 1,7-bisphosphate => Sedoheptulose 7-phosphate. Reaction R01845. No gene is listed for this step.
11. Sedoheptulose 7-phosphate + D-Glyceraldehyde 3-phosphate <=> D-Ribose 5-phosphate + D-Xylulose 5-phosphate. Reaction R01641 (Desdi_3191, Desdi_3192, Desdi_3402, Desdi_3403), as in step 3 of module M00007.
12. D-Ribose 5-phosphate <=> D-Ribulose 5-phosphate. Reaction R01056 (Desdi_3452), as in step 5 of module M00007.
13. From the product of step 11: D-Xylulose 5-phosphate <=> D-Ribulose 5-phosphate. Reaction R01529 (Desdi_2728), as in step 4 of module M00007.
14. D-Ribulose 5-phosphate => D-Ribulose 1,5-bisphosphate. Reaction R01523. No gene is listed for this step.

Citrate cycle (TCA cycle, Krebs cycle) (module M00009, partly present)
1. Acetyl-CoA + Oxaloacetate <=> Citrate. Reaction R00351 (Desdi_0666), as in step 1 of module M00010.
2. Citrate => Isocitrate. Reaction R01325 (Desdi_0912), as in step 2 of module M00010. Then: Reaction R01900 (Desdi_0912), as in step 2 of module M00010. Alternatively: Reaction R01324 (Desdi_0912), as in step 2 of module M00010.
3. Isocitrate => 2-Oxoglutarate. Reaction R01899 (Desdi_1264), as in step 3 of module M00010. Then: Reaction R00268 (Desdi_1264), as in step 3 of module M00010. Alternatively: Reaction R00267 (Desdi_1264), as in step 3 of module M00010.
4. 2-Oxoglutarate + Enzyme N6-(lipoyl)lysine => [Dihydrolipoyllysine-residue succinyltransferase] S-succinyldihydrolipoyllysine. Reaction R00621 then R03316 or R01700. No gene is listed for this step.
5. [Dihydrolipoyllysine-residue succinyltransferase] S-succinyldihydrolipoyllysine => Succinyl-CoA + Enzyme N6-(dihydrolipoyl)lysine. Reaction R02570. No gene is listed for this step.
6. Enzyme N6-(dihydrolipoyl)lysine => Enzyme N6-(lipoyl)lysine. Reaction R07618 (Desdi_2817), as in step 4 of module M00307.
7. Succinyl-CoA <=> Succinate. ATP + Succinate + CoA <=> ADP + Orthophosphate + Succinyl-CoA (R00405, EC 6.2.1.5). Catalysed by succinyl-CoA synthetase alpha subunit: Desdi_2156; succinyl-CoA synthetase beta subunit: Desdi_2158.
8. Succinate <=> Fumarate. Reaction R02164. No gene is listed for this step.
9. Fumarate <=> (S)-Malate. (S)-Malate <=> Fumarate + H2O (R01082, EC 4.2.1.2). Catalysed by fumarate hydratase subunit alpha: Desdi_3108; fumarate hydratase subunit beta: Desdi_3107.
10. (S)-Malate <=> Oxaloacetate. (S)-Malate + NAD+ <=> Oxaloacetate + NADH + H+ (R00342, EC 1.1.1.37). Catalysed by malate dehydrogenase: Desdi_0506.

Further reactions
- Acetyl-CoA => Malonyl-CoA. ATP + Acetyl-CoA + HCO3- <=> ADP + Orthophosphate + Malonyl-CoA (R00742, EC 6.4.1.2). Catalysed by acetyl-CoA carboxylase, biotin carboxylase subunit: Desdi_2432; acetyl-CoA carboxylase carboxyl transferase subunit alpha: Desdi_1596; acetyl-CoA carboxylase carboxyl transferase subunit beta: Desdi_1595.
- Crotonoyl-CoA <=> (S)-3-Hydroxybutanoyl-CoA. (S)-3-Hydroxybutanoyl-CoA <=> Crotonoyl-CoA + H2O (R03026, EC 4.2.1.150). Catalysed by short-chain-enoyl-CoA hydratase: Desdi_1974, Desdi_3269.
- (S)-3-Hydroxybutanoyl-CoA <=> Acetoacetyl-CoA. (S)-3-Hydroxybutanoyl-CoA + NAD+ <=> Acetoacetyl-CoA + NADH + H+ (R01975, EC 1.1.1.35). Catalysed by 3-hydroxyacyl-CoA dehydrogenase: Desdi_0729, Desdi_3264.
- Acetoacetyl-CoA <=> Acetyl-CoA. 2 Acetyl-CoA <=> CoA + Acetoacetyl-CoA (R00238, EC 2.3.1.9). Catalysed by acetyl-CoA C-acetyltransferase: Desdi_1975, Desdi_2706, Desdi_2710, Desdi_3432.
- Pyruvate => Phosphoenolpyruvate. ATP + Pyruvate + Orthophosphate <=> AMP + Phosphoenolpyruvate + Diphosphate (R00206, EC 2.7.9.1). Catalysed by pyruvate, orthophosphate dikinase: Desdi_2952.
- Hydrogen peroxide => Oxygen. 2 Hydrogen peroxide <=> Oxygen + 2 H2O (R00009, EC 1.11.1.6). Catalysed by catalase: Desdi_0992.
- Glyoxylate + L-Glutamate => 2-Oxoglutarate + Glycine. Glycine + 2-Oxoglutarate <=> Glyoxylate + L-Glutamate (R00372, EC 2.6.1.44). Catalysed by alanine-glyoxylate transaminase / serine-glyoxylate transaminase / serine-pyruvate transaminase: Desdi_3473.
- Glyoxylate => Glycine. L-Alanine + Glyoxylate <=> Pyruvate + Glycine (R00369, EC 2.6.1.44). Catalysed by alanine-glyoxylate transaminase / serine-glyoxylate transaminase / serine-pyruvate transaminase: Desdi_3473.
- Glycine => L-Serine. 5,10-Methylenetetrahydrofolate + Glycine + H2O <=> Tetrahydrofolate + L-Serine (R00945, EC 2.1.2.1). Catalysed by glycine hydroxymethyltransferase: Desdi_3450.
- L-Serine + Glyoxylate <=> Hydroxypyruvate + Glycine (R00588, EC 2.6.1.45). Catalysed by alanine-glyoxylate transaminase / serine-glyoxylate transaminase / serine-pyruvate transaminase: Desdi_3473.
- (S)-Malate <=> Pyruvate. (S)-Malate + NAD+ <=> Pyruvate + CO2 + NADH + H+ (R00214, EC 1.1.1.38). Catalysed by malate dehydrogenase (oxaloacetate-decarboxylating): Desdi_2154.
- Acetate => Acetyl-CoA. ATP + Acetate + CoA <=> AMP + Diphosphate + Acetyl-CoA (R00235, EC 6.2.1.1). Catalysed by acetyl-CoA synthetase: Desdi_0481.
- Acetyl-CoA => 5-Methyl-5,6,7,8-tetrahydromethanopterin. Acetyl-CoA + 5,6,7,8-Tetrahydromethanopterin <=> CoA + 5-Methyl-5,6,7,8-tetrahydromethanopterin + CO (R09096). Catalysed by acetyl-CoA decarbonylase/synthase, CODH/ACS complex subunit delta: Desdi_1917; acetyl-CoA decarbonylase/synthase, CODH/ACS complex subunit gamma: Desdi_1920.
- Propanoyl-CoA => Propenoyl-CoA. Electron-transferring flavoprotein + Propanoyl-CoA <=> Reduced electron-transferring flavoprotein + Propenoyl-CoA (R04432, EC 1.3.8.1). Catalysed by butyryl-CoA dehydrogenase: Desdi_1983.
- Dimethylamine => 2-(Methylthio)ethanesulfonate. Dimethylamine + Coenzyme M <=> 2-(Methylthio)ethanesulfonate + Methylamine (R09999, EC 2.1.1.247, 2.1.1.249). Catalysed by dimethylamine corrinoid protein: Desdi_0153.
- Oxaloacetate => Phosphoenolpyruvate. ATP + Oxaloacetate <=> ADP + Phosphoenolpyruvate + CO2 (R00341, EC 4.1.1.49). Catalysed by phosphoenolpyruvate carboxykinase (ATP): Desdi_0913.
- CO => Acetyl-CoA. Acetyl-CoA + Tetrahydrosarcinapterin <=> CoA + 5-Methyl-H4SPT + CO (R10219). Catalysed by acetyl-CoA decarbonylase/synthase, CODH/ACS complex subunit delta: Desdi_1917; acetyl-CoA decarbonylase/synthase, CODH/ACS complex subunit gamma: Desdi_1920.
- D-Ribose 5-phosphate <=> 5-Phospho-alpha-D-ribose 1-diphosphate. ATP + D-Ribose 5-phosphate <=> AMP + 5-Phospho-alpha-D-ribose 1-diphosphate (R01049, EC 2.7.6.1). Catalysed by ribose-phosphate pyrophosphokinase: Desdi_0056.
- 4-Hydroxybutanoic acid <=> 4-Hydroxybutyryl-CoA. 4-Hydroxybutanoic acid + Acetyl-CoA <=> 4-Hydroxybutyryl-CoA + Acetate (R05336, EC 2.8.3.-). Catalysed by 4-hydroxybutyrate CoA-transferase: Desdi_2709.
- Butanoyl-CoA => Crotonoyl-CoA. Butanoyl-CoA + FAD <=> FADH2 + Crotonoyl-CoA (R01175, EC 1.3.8.1). Catalysed by butyryl-CoA dehydrogenase: Desdi_1983.
- (S)-3-Hydroxybutanoyl-CoA <=> Acetoacetyl-CoA. (S)-3-Hydroxybutanoyl-CoA + NADP+ <=> Acetoacetyl-CoA + NADPH + H+ (R01976, EC 1.1.1.157). Catalysed by 3-hydroxybutyryl-CoA dehydrogenase: Desdi_0674, Desdi_1984.
- 2-Oxoglutarate => Succinyl-CoA. 2-Oxoglutarate + CoA + NAD+ <=> Succinyl-CoA + CO2 + NADH + H+ (R08549, EC 1.2.1.105). Catalysed by dihydrolipoyl dehydrogenase: Desdi_2817.
- alpha-D-Glucose 6-phosphate <=> beta-D-Fructose 6-phosphate (R02740, EC 5.3.1.9). Catalysed by glucose-6-phosphate isomerase: Desdi_2208.
- L-Serine => Ammonia + Pyruvate. L-Serine <=> Pyruvate + Ammonia (R00220, EC 4.3.1.17, 4.3.1.19). Catalysed by L-serine dehydratase: Desdi_2721, Desdi_2722; threonine dehydratase: Desdi_0822, Desdi_0856.
- Formate => CO2. Formate + NAD+ <=> H+ + CO2 + NADH (R00519, EC 1.17.1.9). Catalysed by formate dehydrogenase major subunit: Desdi_2985; formate dehydrogenase iron-sulfur subunit: Desdi_2984, Desdi_3103; formate dehydrogenase subunit gamma: Desdi_2983, Desdi_3104.
- Formaldehyde => Formate. S-(Hydroxymethyl)glutathione + NAD+ <=> S-Formylglutathione + NADH + H+ (R06983, EC 1.1.1.284). Catalysed by S-(hydroxymethyl)glutathione dehydrogenase / alcohol dehydrogenase: Desdi_2924.

Modules complete in this genome
- Serine biosynthesis, glycerate-3P => serine (M00020)
- Cysteine biosynthesis, serine => cysteine (M00021)
- Citrate cycle, first carbon oxidation, oxaloacetate => 2-oxoglutarate (M00010)
- Glycolysis, core module involving three-carbon compounds (M00002)
- PRPP biosynthesis, ribose-5P => PRPP (M00005)
- Glycolysis (Embden-Meyerhof pathway), glucose => pyruvate (M00001)
- Reductive acetyl-CoA pathway (Wood-Ljungdahl pathway) (M00377)
- Pentose phosphate pathway, non-oxidative phase, fructose-6P => ribose-5P (M00007)
- Glycine cleavage system (M00621)
- Phosphate acetyltransferase-acetate kinase pathway, acetyl-CoA => acetate (M00579)
- Pyruvate oxidation, pyruvate => acetyl-CoA (M00307)
